One subsystem of Lactobacillus fermentum strain MTCC 25067 (Tjmoutinho/Lactobacillus), a genome-scale metabolic model of Limosilactobacillus fermentum: 21 reactions and 16 genes.
The model file names no subsystems; reactions are grouped by the subsystem or pathway that their identifiers have in BiGG, VMH, KEGG or MetaCyc, so a group may be only a fragment of its pathway.

1. gamma-glutamyl-gamma aminobutyric acid dehydrogenase, EC 1.2.1.-
   H2O + NADP + gamma-glutamyl-gamma-butyraldehyde => NADPH + 2 H+ + gamma-Glutamyl-GABA  (cytosol)
   Genes: 1613_._155_._peg_._894

2. L-Arginine iminohydrolase, EC 3.5.3.6
   H2O + L-Arginine => NH3 + Citrulline  (cytosol)
   Genes: 1613_._155_._peg_._338 or 1613_._155_._peg_._338

3. N2-Acetyl-L-ornithine:2-oxoglutarate aminotransferase, EC 2.6.1.11
   2-Oxoglutarate + N-Acetylornithine <=> L-Glutamate + 2-Acetamido-5-oxopentanoate  (cytosol)
   Genes: 1613_._155_._peg_._761

4. ATP:L-glutamate 5-phosphotransferase, EC 2.7.2.11
   ATP + L-Glutamate <=> ADP + L-Glutamyl 5-phosphate  (cytosol)
   Genes: 1613_._155_._peg_._1463

5. L-glutamate-5-semialdehyde:NADP+ 5-oxidoreductase (phosphorylating), EC 1.2.1.41
   NADPH + H+ + L-Glutamyl 5-phosphate => NADP + Phosphate + L-Glutamate5-semialdehyde  (cytosol)
   Genes: 1613_._155_._peg_._1462

6. L-glutamate 5-semialdehyde dehydratase (spontaneous)
   L-Glutamate5-semialdehyde => H2O + H+ + 1-Pyrroline-5-carboxylate  (cytosol)

7. L-Proline:NADP+ 5-oxidoreductase, EC 1.5.1.2
   NADP + L-Proline <=> NADPH + 2 H+ + 1-Pyrroline-5-carboxylate  (cytosol)
   Genes: 1613_._155_._peg_._1506

8. L-Proline:NAD+ 5-oxidoreductase, EC 1.5.1.2
   NAD + L-Proline <=> NADH + 2 H+ + 1-Pyrroline-5-carboxylate  (cytosol)
   Genes: 1613_._155_._peg_._1506

9. Acetyl-CoA:L-glutamate N-acetyltransferase, EC 2.3.1.1
   Acetyl-CoA + L-Glutamate => CoA + H+ + N-Acetyl-L-glutamate  (cytosol)
   Genes: 1613_._155_._peg_._763

10. N2-Acetyl-L-ornithine:L-glutamate N-acetyltransferase, EC 2.3.1.35
   L-Glutamate + N-Acetylornithine <=> Ornithine + N-Acetyl-L-glutamate  (cytosol)
   Genes: 1613_._155_._peg_._763

11. L-ornithine carboxy-lyase (putrescine-forming), EC 4.1.1.17
   Ornithine + H+ => CO2 + Putrescine  (cytosol)
   Genes: 1613_._155_._peg_._888

12. L-ornithine ammonia-lyase (cyclizing; L-proline-forming), EC 4.3.1.12
   Ornithine => NH3 + L-Proline  (cytosol)
   Genes: 1613_._155_._peg_._968

13. Carbamoyl-phosphate:L-ornithine carbamoyltransferase, EC 2.1.3.3
   Ornithine + Carbamoylphosphate => Phosphate + H+ + Citrulline  (cytosol)
   Genes: 1613_._155_._peg_._336

14. ATP:N-acetyl-L-glutamate 5-phosphotransferase, EC 2.7.2.8
   ATP + N-Acetyl-L-glutamate <=> ADP + n-acetylglutamyl-phosphate  (cytosol)
   Genes: 1613_._155_._peg_._762 or 1613_._155_._peg_._762

15. N-acetyl-L-glutamate-5-semialdehyde:NADP+ 5-oxidoreductase (phosphrylating), EC 1.2.1.38
   NADPH + H+ + n-acetylglutamyl-phosphate => NADP + Phosphate + 2-Acetamido-5-oxopentanoate  (cytosol)
   Genes: 1613_._155_._peg_._764

16. 4-Guanidinobutanamide amidohydrolase, EC 3.5.1.4
   H2O + 4-Guanidinobutanamide => NH3 + 4-Guanidinobutanoate  (cytosol)
   Genes: 1613_._155_._peg_._380

17. 4-Guanidinobutanoate amidinohydrolase, EC 3.5.3.7
   H2O + 4-Guanidinobutanoate <=> Urea + GABA  (cytosol)
   Genes: 1613_._155_._peg_._946

18. 4-aminobutanal:NAD+ 1-oxidoreductase, EC 1.2.1.-, 1.2.1.19, 1.2.1.3
   H2O + NAD + 4-Aminobutanal => NADH + 2 H+ + GABA  (cytosol)
   Genes: 1613_._155_._peg_._894

19. rxn05126, EC 1.2.1.-
   H2O + NAD + gamma-glutamyl-gamma-butyraldehyde => NADH + 2 H+ + gamma-Glutamyl-GABA  (cytosol)
   Genes: 1613_._155_._peg_._894

20. N2-succinyl-L-arginine iminohydrolase (decarboxylating), EC 2.6.1.69, 3.5.3.23
   2 H2O + 2 H+ + N2-Succinyl-L-arginine => CO2 + 2 NH3 + N2-Succinyl-L-ornithine  (cytosol)
   Genes: 1613_._155_._peg_._338

21. Urea-1-carboxylate amidohydrolase, EC 3.5.1.54
   H2O + 3 H+ + Allophanate => 2 CO2 + 2 NH3  (cytosol)
   Genes: 1613_._155_._peg_._1796 and 1613_._155_._peg_._1797

Subsystem: Arginine and proline metabolism